Cardiolipin Biosynthesis CL(15:0/15:0/i-20:0/24:0) (SMP0204637)

Organism: Homo sapiens
Category: Metabolite Pathway / Metabolic

Description
Cardiolipin (CL) is an important component of the inner mitochondrial membrane where it constitutes about 20% of the total lipid composition. It is essential for the optimal function of numerous enzymes that are involved in mitochondrial energy metabolism (Wikipedia). Cardiolipin biosynthesis occurs mainly in the mitochondria, but there also exists an alternative synthesis route for CDP-diacylglycerol that takes place in the endoplasmic reticulum. This second route may supplement this pathway. All membrane-localized enzymes are coloured dark green in the image. First, dihydroxyacetone phosphate (or glycerone phosphate) from glycolysis is used by the cytosolic enzyme glycerol-3-phosphate dehydrogenase [NAD(+)] to synthesize sn-glycerol 3-phosphate. Second, the mitochondrial outer membrane enzyme glycerol-3-phosphate acyltransferase esterifies an acyl-group to the sn-1 position of sn-glycerol 3-phosphate to form 1-acyl-sn-glycerol 3-phosphate (lysophosphatidic acid or LPA). Third, the enzyme 1-acyl-sn-glycerol-3-phosphate acyltransferase converts LPA into phosphatidic acid (PA or 1,2-diacyl-sn-glycerol 3-phosphate) by esterifying an acyl-group to the sn-2 position of the glycerol backbone. PA is then transferred to the inner mitochondrial membrane to continue cardiolipin synthesis. Fourth, magnesium-dependent phosphatidate cytidylyltransferase catalyzes the conversion of PA into CDP-diacylglycerol. Fifth, CDP-diacylglycerol--glycerol-3-phosphate 3-phosphatidyltransferase synthesizes phosphatidylglycerophosphate (PGP). Sixth, phosphatidylglycerophosphatase and protein-tyrosine phosphatase dephosphorylates PGP to form phosphatidylglycerol (PG). Last, cardiolipin synthase catalyzes the synthesis of cardiolipin by transferring a phosphatidyl group from a second CDP-diacylglycerol to PG. It requires a divalent metal cation cofactor.

References
PMID 16678169, PMID 21173190, PMID 22409430, PMID 18238778, PMID 24549054, PMID 7772607, PMID 14702039, PMID 17974005